# Cardiolipin Biosynthesis CL(18:0/20:2(11Z,14Z)/20:4(5Z,8Z,11Z,14Z)/16:0) (SMP0213108)

Organism: Homo sapiens
Category: Metabolite Pathway / Metabolic

## Summary
Cardiolipin (CL) is an important component of the inner mitochondrial membrane where it constitutes about 20% of the total lipid composition. It is essential for the optimal function of numerous enzymes that are involved in mitochondrial energy metabolism (Wikipedia). Cardiolipin biosynthesis occurs mainly in the mitochondria, but there also exists an alternative synthesis route for CDP-diacylglycerol that takes place in the endoplasmic reticulum. This second route may supplement this pathway. All membrane-localized enzymes are coloured dark green in the image. First, dihydroxyacetone phosphate (or glycerone phosphate) from glycolysis is used by the cytosolic enzyme glycerol-3-phosphate dehydrogenase [NAD(+)] to synthesize sn-glycerol 3-phosphate. Second, the mitochondrial outer membrane enzyme glycerol-3-phosphate acyltransferase esterifies an acyl-group to the sn-1 position of sn-glycerol 3-phosphate to form 1-acyl-sn-glycerol 3-phosphate (lysophosphatidic acid or LPA). Third, the enzyme 1-acyl-sn-glycerol-3-phosphate acyltransferase converts LPA into phosphatidic acid (PA or 1,2-diacyl-sn-glycerol 3-phosphate) by esterifying an acyl-group to the sn-2 position of the glycerol backbone. PA is then transferred to the inner mitochondrial membrane to continue cardiolipin synthesis. Fourth, magnesium-dependent phosphatidate cytidylyltransferase catalyzes the conversion of PA into CDP-diacylglycerol. Fifth, CDP-diacylglycerol--glycerol-3-phosphate 3-phosphatidyltransferase synthesizes phosphatidylglycerophosphate (PGP). Sixth, phosphatidylglycerophosphatase and protein-tyrosine phosphatase dephosphorylates PGP to form phosphatidylglycerol (PG). Last, cardiolipin synthase catalyzes the synthesis of cardiolipin by transferring a phosphatidyl group from a second CDP-diacylglycerol to PG. It requires a divalent metal cation cofactor.

## Reactions among these elements
1. Dihydroxyacetone phosphate + NADH => Glycerol 3-phosphate + NAD; enzyme: Glycerol-3-phosphate dehydrogenase [NAD(+)], cytoplasmic (GPD1)
2. LysoPA(18:0/0:0) + Eicosadienoyl-CoA => Coenzyme A + PA(18:0/20:2(11Z,14Z)); enzyme: 1-Acyl-sn-glycerol-3-phosphate acyltransferase epsilon

## Proteins
Glycerol-3-phosphate dehydrogenase [NAD(+)], cytoplasmic (GPD1, P21695); 1-Acyl-sn-glycerol-3-phosphate acyltransferase epsilon (AGPAT5, Q9NUQ2); Phosphatidate cytidylyltransferase 2 (CDS2, O95674); CDP-diacylglycerol--glycerol-3-phosphate 3-phosphatidyltransferase, mitochondrial (PGS1, Q32NB8); Phosphatidylglycerophosphatase and protein-tyrosine phosphatase 1 (PTPMT1, Q8WUK0); Cardiolipin synthase (CRLS1, Q9UJA2); Glycerol-3-phosphate acyltransferase

## Genes in the diagram
GPAM

## Metabolites
CDP-DG(20:4(5Z,8Z,11Z,14Z)/16:0); Coenzyme A; Cytidine monophosphate; Cytidine triphosphate; Dihydroxyacetone phosphate; Eicosadienoyl-CoA; Glycerol 3-phosphate; Heptadecanoyl-CoA; Hydrogen Ion; LysoPA(18:0/0:0); NAD; NADH; PA(18:0/20:2(11Z,14Z)); PG(16:0/16:0); Phosphate; Pyrophosphate; Water

## References
PMID 16678169, PMID 21173190, PMID 22409430, PMID 18238778, PMID 16460752, PMID 24549054, PMID 7772607, PMID 14702039, PMID 17974005